One subsystem of AGORA2 Escherichia coli p0305293 9, a genome-scale metabolic model of Escherichia coli p0305293 9, version 2.01: 77 reactions and 47 genes.

1. 2,3-Cyclic UMP 3-nucleotidohydrolase, EC 3.1.4.16
   2,3-cyclic UMP(1-) + H2O => 3-UMP(2-) + H+  (cytosol)
   Genes: ECP03052939_RS22300

2. 2,3-Cyclic CMP 3-nucleotidohydrolase, EC 3.1.4.16
   2,3-Cyclic CMP + H2O => 3-cmp + H+  (cytosol)
   Genes: ECP03052939_RS22300

3. 2,3-Cyclic AMP 3-nucleotidohydrolase, EC 3.1.4.16
   2,3-Cyclic AMP + H2O => 3-AMP(2-) + H+  (cytosol)
   Genes: ECP03052939_RS22300

4. 2,3-Cyclic GMP 3-nucleotidohydrolase, EC 3.1.4.16
   2,3-Cyclic GMP + H2O => 3-GMP + H+  (cytosol)
   Genes: ECP03052939_RS22300

5. Adenylate Kinase, EC 2.7.4.3
   AMP + ATP <=> 2 ADP  (cytosol)
   Genes: 1116097.3.459_17.peg

6. adenylate kinase (Inorganic triphosphate), EC 2.7.4.3
   AMP + triphosphate(5-) <=> ADP + Diphosphate  (cytosol)
   Genes: ECP03052939_RS02360

7. Adentylate Kinase (GTP), EC 2.7.4.10, 2.7.4.4
   AMP + GTP <=> ADP + GDP  (cytosol)
   Genes: 1116097.3.459_17.peg

8. Adenylate Cyclase, EC 4.6.1.1
   ATP => 3,5-cyclic AMP(1-) + Diphosphate  (cytosol)
   Genes: (ECP03052939_RS20130 or ECP03052939_RS16345) or (ECP03052939_RS16345 or ECP03052939_RS20130)

9. ADPribose Diphosphatase, EC 3.6.1.13
   ADPribose + H2O => AMP + 2 H+ + alpha-D-Ribose 5-phosphate  (cytosol)
   Genes: ECP03052939_RS16245

10. AMP nucleosidase, EC 3.2.2.4
   AMP + H2O => Adenine + alpha-D-Ribose 5-phosphate  (cytosol)
   Genes: ECP03052939_RS10805

11. adenine deaminase, EC 3.5.4.2
   Adenine + H2O + H+ => Hypoxanthine + Ammonium  (cytosol)
   Genes: ECP03052939_RS19390

12. hypoxanthine dehydrogenase, EC 1.17.1.4
   H2O + Hypoxanthine + NAD+ => H+ + NADH + Xanthine  (cytosol)
   Genes: ECP03052939_RS01405 or ECP03052939_RS14995 or ECP03052939_RS15000 or ECP03052939_RS15005

13. Purine-Nucleoside Phosphorylase (Xanthosine), EC 2.4.2.-, 2.4.2.1
   phosphate + xanthosine <=> alpha-D-Ribose 1-phosphate + Xanthine  (cytosol)
   Genes: ECP03052939_RS23270

14. Purine-Nucleoside Phosphorylase (Adenosine), EC 2.4.2.1
   Adenosine + phosphate <=> Adenine + alpha-D-Ribose 1-phosphate  (cytosol)
   Genes: ECP03052939_RS23270

15. Ap4A hydrolase, EC 3.6.1.41
   P(1),P(4)-bis(5-adenosyl) tetraphosphate(4-) + H2O => 2 ADP + 2 H+  (cytosol)
   Genes: ECP03052939_RS00230

16. 3, 5-Bisphosphate Nucleotidase, EC 3.1.3.7, 3.1.3.97
   H2O + adenosine 3,5-bismonophosphate(4-) => AMP + phosphate  (cytosol)
   Genes: ECP03052939_RS22305

17. ATPcytidine 5-Phosphotransferase, EC 2.7.1.213, 2.7.1.48
   ATP + Cytidine => ADP + CMP + H+  (cytosol)
   Genes: ECP03052939_RS11160

18. cytidine kinase (GTP), EC 2.7.1.213, 2.7.1.48
   Cytidine + GTP => CMP + GDP + H+  (cytosol)
   Genes: ECP03052939_RS11160

19. Cytidylate Kinase (CMP), EC 2.7.4.14, 2.7.4.25
   ATP + CMP <=> ADP + CDP  (cytosol)
   Genes: ECP03052939_RS04700

20. adenylate kinase (CTP)
   AMP + CTP <=> ADP + CDP  (cytosol)
   Genes: 1116097.3.459_17.peg

21. Nucleoside-Diphosphate Kinase (ATP:CDP), EC 2.7.4.6
   ATP + CDP <=> ADP + CTP  (cytosol)
   Genes: ECP03052939_RS13345

22. dCTP deaminase, EC 3.5.4.13
   CTP + H2O + H+ => Ammonium + UTP  (cytosol)
   Genes: ECP03052939_RS11155

23. CTP Synthase (NH3), EC 6.3.4.2
   ATP + Ammonium + UTP => ADP + CTP + 2 H+ + phosphate  (cytosol)
   Genes: ECP03052939_RS14580

24. ribonucleoside-triphosphate reductase (CTP), EC 1.17.4.2
   CTP + Reduced thioredoxin => dCTP + H2O + Oxidized thioredoxin  (cytosol)
   Genes: ECP03052939_RS22510

25. adenylate kinase (dCTP)
   AMP + dCTP <=> ADP + dCDP  (cytosol)
   Genes: 1116097.3.459_17.peg

26. Cytidylate Kinase (dCMP), EC 2.7.4.13, 2.7.4.14, 2.7.4.25
   ATP + dCMP <=> ADP + dCDP  (cytosol)
   Genes: ECP03052939_RS04700

27. Nucleoside-Diphosphate Kinase (ATP:dCDP), EC 2.7.4.6
   ATP + dCDP <=> ADP + dCTP  (cytosol)
   Genes: ECP03052939_RS13345

28. dCTP deaminase, EC 3.5.4.13
   dCTP + H2O + H+ => dUTP + Ammonium  (cytosol)
   Genes: ECP03052939_RS11155

29. adenylate kinase (dUTP)
   AMP + dUTP <=> ADP + dUDP  (cytosol)
   Genes: 1116097.3.459_17.peg

30. Nucleoside-Diphosphate Kinase (ATP:dUDP), EC 2.7.4.6
   ATP + dUDP <=> ADP + dUTP  (cytosol)
   Genes: ECP03052939_RS13345

31. UTPcytidine 5-phosphotransferase, EC 2.7.1.48
   Cytidine + UTP => CMP + H+ + UDP  (cytosol)
   Genes: ECP03052939_RS11160

32. Nucleoside-Diphosphate Kinase (ATP:UDP), EC 2.7.4.6
   ATP + UDP <=> ADP + UTP  (cytosol)
   Genes: 1116097.3.2577_16.peg

33. ribonucleoside-triphosphate reductase (UTP), EC 1.17.4.2
   Reduced thioredoxin + UTP => dUTP + H2O + Oxidized thioredoxin  (cytosol)
   Genes: ECP03052939_RS22510

34. Uridine triphosphate:AMP phosphotransferase, EC 2.7.4.10
   AMP + UTP <=> ADP + UDP  (cytosol)
   Genes: 1116097.3.459_17.peg

35. Ribonucleoside-Diphosphate Reductase (CDP), EC 1.17.4.1
   CDP + Reduced thioredoxin => dCDP + H2O + Oxidized thioredoxin  (cytosol)
   Genes: ECP03052939_RS12030 or (ECP03052939_RS14000 and ECP03052939_RS14005 and ECP03052939_RS14010) or ECP03052939_RS12025

36. Deoxyguanylate Kinase (dGMP:ATP), EC 2.7.4.12, 2.7.4.13, 2.7.4.8
   ATP + dGMP <=> ADP + dGDP  (cytosol)
   Genes: ECP03052939_RS21645 or ECP03052939_RS19255

37. adenylate kinase (dGTP)
   AMP + dGTP <=> ADP + dGDP  (cytosol)
   Genes: 1116097.3.459_17.peg

38. Nucleoside-Diphosphate Kinase (ATP:dGDP), EC 2.7.4.6
   ATP + dGDP <=> ADP + dGTP  (cytosol)
   Genes: ECP03052939_RS13345

39. Deoxyuridine Kinase (ATP:Deoxyuridine), EC 2.7.1.145, 2.7.1.21
   ATP + Deoxyuridine => ADP + dUMP + H+  (cytosol)
   Genes: ECP03052939_RS06700

40. Thymidylate Synthase, EC 2.1.1.45
   dUMP + 5,10-Methylenetetrahydrofolate => 7,8-Dihydrofolate + dTMP  (cytosol)
   Genes: 1116097.3.2870_20.peg

41. DTMP Kinase, EC 2.7.4.12, 2.7.4.13, 2.7.4.9
   ATP + dTMP => ADP + dTDP  (cytosol)
   Genes: ECP03052939_RS05705

42. adenylate kinase (dTTP)
   AMP + dTTP <=> ADP + dTDP  (cytosol)
   Genes: 1116097.3.459_17.peg

43. Nucleoside-Diphosphate Kinase (ATP:dTDP), EC 2.7.4.6
   ATP + dTDP <=> ADP + dTTP  (cytosol)
   Genes: ECP03052939_RS13345

44. Deoxyuridine Phosphorylase, EC 2.4.2.1, 2.4.2.2, 2.4.2.3, 2.4.2.4
   Deoxyuridine + phosphate <=> 2-Deoxy-D-ribose 1-phosphate + uracil  (cytosol)
   Genes: ECP03052939_RS23270

45. guanosine-5-triphosphate,3-diphosphate diphosphatase, EC 3.6.1.40
   Guanosine 3-diphosphate 5-triphosphate + H2O => H+ + phosphate + Guanosine 3,5-bis(diphosphate)  (cytosol)
   Genes: ECP03052939_RS19985

46. guanosine-3,5-bis(diphosphate) 3-diphosphatase, EC 3.1.7.2
   H2O + Guanosine 3,5-bis(diphosphate) => GDP + Diphosphate  (cytosol)
   Genes: ECP03052939_RS14600 or ECP03052939_RS19265

47. Inosine hydrolase, EC 3.2.2.8
   H2O + Inosine => Hypoxanthine + D-ribose  (cytosol)
   Genes: ECP03052939_RS11675 or ECP03052939_RS00120

48. Nucleoside-Diphosphate Kinase (ATP:GDP), EC 2.7.4.6
   ATP + GDP <=> ADP + GTP  (cytosol)
   Genes: ECP03052939_RS13345

49. 5-Nucleotidase (dAMP), EC 3.1.3.5, 3.1.3.89
   dAMP(2-) + H2O => 2-deoxyadenosine + phosphate  (cytosol)
   Genes: ECP03052939_RS02390

50. Deoxyadenosine Deaminase, EC 3.5.4.4
   2-deoxyadenosine + H2O + H+ => Deoxyinosine + Ammonium  (cytosol)
   Genes: ECP03052939_RS08850

51. 5-Nucleotidase (AMP), EC 3.1.3.5
   AMP + H2O => Adenosine + phosphate  (cytosol)
   Genes: ECP03052939_RS02390

52. 5-Nucleotidase (dGMP), EC 3.1.3.5, 3.1.3.89
   dGMP + H2O => Deoxyguanosine + phosphate  (cytosol)
   Genes: ECP03052939_RS02390

53. Ribonucleoside-Diphosphate Reductase (ADP), EC 1.17.4.1
   ADP + Reduced thioredoxin => dADP + H2O + Oxidized thioredoxin  (cytosol)
   Genes: ECP03052939_RS12030 or (ECP03052939_RS14010 and ECP03052939_RS14005 and ECP03052939_RS14000) or ECP03052939_RS12025

54. adenylate kinase (dATP)
   AMP + dATP <=> ADP + dADP  (cytosol)
   Genes: 1116097.3.459_17.peg

55. guanylate kinase (GMPdATP), EC 2.7.4.8
   dATP + GMP <=> dADP + GDP  (cytosol)
   Genes: ECP03052939_RS21645 or ECP03052939_RS19255

56. Nucleoside-Diphosphate Kinase (ATP:dADP), EC 2.7.4.6
   ATP + dADP <=> ADP + dATP  (cytosol)
   Genes: ECP03052939_RS13345

57. ATP:AMP Phosphotransferase Ec:2.7.4.11
   ATP + dAMP(2-) <=> ADP + dADP  (cytosol)
   Genes: ECP03052939_RS02360

58. Ribonucleoside-Diphosphate Reductase (GDP), EC 1.17.4.1
   GDP + Reduced thioredoxin => dGDP + H2O + Oxidized thioredoxin  (cytosol)
   Genes: ECP03052939_RS12030 or (ECP03052939_RS14010 and ECP03052939_RS14000 and ECP03052939_RS14005) or ECP03052939_RS12025

59. Ribonucleoside-Diphosphate Reductase (UDP), EC 1.17.4.1
   Reduced thioredoxin + UDP => dUDP + H2O + Oxidized thioredoxin  (cytosol)
   Genes: ECP03052939_RS12030 or (ECP03052939_RS14010 and ECP03052939_RS14005 and ECP03052939_RS14000) or ECP03052939_RS12025

60. ribonucleoside-triphosphate reductase (ATP), EC 1.17.4.2
   ATP + Reduced thioredoxin => dATP + H2O + Oxidized thioredoxin  (cytosol)
   Genes: ECP03052939_RS22510

61. ribonucleoside-triphosphate reductase (GTP), EC 1.17.4.2
   GTP + Reduced thioredoxin => dGTP + H2O + Oxidized thioredoxin  (cytosol)
   Genes: ECP03052939_RS22510

62. Sulfate Adenylyltransferase, EC 2.7.7.4
   ATP + H+ + sulfate => 5-adenylyl sulfate(2-) + Diphosphate  (cytosol)
   Genes: 1116097.3.2785_9.peg or 1116097.3.2786_10.peg

63. Adenylyl-Sulfate Kinase, EC 2.7.1.25
   5-adenylyl sulfate(2-) + ATP => ADP + H+ + Phosphoadenosine phosphosulfate  (cytosol)
   Genes: 1116097.3.2784.peg

64. Thymidine Kinase (ATP:Thymidine), EC 2.7.1.145, 2.7.1.21
   ATP + Thymidine => ADP + dTMP + H+  (cytosol)
   Genes: ECP03052939_RS06700

65. UMP Kinase, EC 2.7.4.14, 2.7.4.22, 2.7.4.4
   ATP + UMP <=> ADP + UDP  (cytosol)

66. Adenylosuccinate Synthase, EC 6.3.4.4
   L-aspartate + GTP + IMP => N6-(1,2-Dicarboxyethyl)-AMP + GDP + 2 H+ + phosphate  (cytosol)
   Genes: 1116097.3.4290.peg

67. ITPcytidine 5-phosphotransferase, EC 2.7.4.14
   Cytidine + ITP(3-) => CMP + H+ + IDP(3-)  (cytosol)
   Genes: ECP03052939_RS04700

68. Nucleoside-Diphosphate Kinase (ATP:IDP), EC 2.7.4.6
   ATP + IDP(3-) <=> ADP + ITP(3-)  (cytosol)
   Genes: ECP03052939_RS13345

69. Guanylate Kinase (GMP:ATP), EC 2.7.4.8
   ATP + GMP <=> ADP + GDP  (cytosol)
   Genes: ECP03052939_RS19255 or ECP03052939_RS21645

70. GMP Reductase, EC 1.7.1.7
   GMP + 2 H+ + NADPH => IMP + NADP+ + Ammonium  (cytosol)
   Genes: 1116097.3.96.peg

71. IMP Dehydrogenase, EC 1.1.1.205
   H2O + IMP + NAD+ => H+ + NADH + Xanthosine 5-phosphate  (cytosol)
   Genes: 1116097.3.2566_19.peg

72. GMP Synthase, EC 6.3.5.2
   ATP + L-glutamine + H2O + Xanthosine 5-phosphate => AMP + L-glutamate + GMP + 2 H+ + Diphosphate  (cytosol)
   Genes: 1116097.3.2567_17.peg

73. 5-Nucleotidase (GMP), EC 3.1.3.5
   GMP + H2O => Guanosine + phosphate  (cytosol)
   Genes: ECP03052939_RS02390

74. Guanosine ribohydrolase, EC 3.2.2.1
   Guanosine + H2O => Guanine + D-ribose  (cytosol)
   Genes: ECP03052939_RS00120 or ECP03052939_RS11675

75. guanosine kinase, EC 2.7.1.73
   ATP + Guanosine => ADP + GMP + H+  (cytosol)
   Genes: ECP03052939_RS02375

76. 5-Nucleotidase (XMP), EC 3.1.3.5
   H2O + Xanthosine 5-phosphate => phosphate + xanthosine  (cytosol)
   Genes: ECP03052939_RS02390

77. Xanthosine hydrolase, EC 3.2.2.8
   H2O + xanthosine => D-ribose + Xanthine  (cytosol)
   Genes: ECP03052939_RS11675 or ECP03052939_RS00120

Genes: ECP03052939_RS22300, ECP03052939_RS19390, 1116097.3.459_17.peg, ECP03052939_RS02360, ECP03052939_RS20130, ECP03052939_RS16345, ECP03052939_RS16245, 1116097.3.2784.peg, 1116097.3.4290.peg, ECP03052939_RS10805, ECP03052939_RS00230, ECP03052939_RS22305, ECP03052939_RS14580, ECP03052939_RS11160, ECP03052939_RS04700, ECP03052939_RS08850, ECP03052939_RS11155, ECP03052939_RS21645, ECP03052939_RS19255, ECP03052939_RS05705, ECP03052939_RS06700, ECP03052939_RS23270, 1116097.3.96.peg, 1116097.3.2567_17.peg, ECP03052939_RS00120, ECP03052939_RS11675, ECP03052939_RS02375, ECP03052939_RS19985, ECP03052939_RS01405, ECP03052939_RS14995, ECP03052939_RS15000, ECP03052939_RS15005, 1116097.3.2566_19.peg, ECP03052939_RS13345, 1116097.3.2577_16.peg, ECP03052939_RS02390, ECP03052939_RS14600, ECP03052939_RS19265, ECP03052939_RS12030, ECP03052939_RS14010, ECP03052939_RS14005, ECP03052939_RS14000, ECP03052939_RS12025, ECP03052939_RS22510, 1116097.3.2785_9.peg, 1116097.3.2786_10.peg, 1116097.3.2870_20.peg

Subsystem: Nucleotide interconversion